Cardiolipin Biosynthesis CL(i-12:0/i-13:0/i-22:0/i-18:0) (SMP0051686, PW052594)

Organism: Homo sapiens
Category: Disease

Summary
Cardiolipin (CL) is an important component of the inner mitochondrial membrane where it constitutes about 20% of the total lipid composition. It is essential for the optimal function of numerous enzymes that are involved in mitochondrial energy metabolism. (Wikipedia) Cardiolipin biosynthesis occurs mainly in the mitochondria, but there also exists an alternative synthesis route for CDP-diacylglycerol that takes place in the endoplasmic reticulum. This second route may supplement this pathway. All membrane-localized enzymes are coloured dark green in the image. First, dihydroxyacetone phosphate (or glycerone phosphate) from glycolysis is used by the cytosolic enzyme glycerol-3-phosphate dehydrogenase [NAD(+)] to synthesize sn-glycerol 3-phosphate. Second, the mitochondrial outer membrane enzyme glycerol-3-phosphate acyltransferase esterifies an acyl-group to the sn-1 position of sn-glycerol 3-phosphate to form 1-acyl-sn-glycerol 3-phosphate (lysophosphatidic acid or LPA). Third, the enzyme 1-acyl-sn-glycerol-3-phosphate acyltransferase converts LPA into phosphatidic acid (PA or 1,2-diacyl-sn-glycerol 3-phosphate) by esterifying an acyl-group to the sn-2 position of the glycerol backbone. PA is then transferred to the inner mitochondrial membrane to continue cardiolipin synthesis. Fourth, magnesium-dependent phosphatidate cytidylyltransferase catalyzes the conversion of PA into CDP-diacylglycerol. Fifth, CDP-diacylglycerol--glycerol-3-phosphate 3-phosphatidyltransferase synthesizes phosphatidylglycerophosphate (PGP). Sixth, phosphatidylglycerophosphatase and protein-tyrosine phosphatase dephosphorylates PGP to form phosphatidylglycerol (PG). Last, cardiolipin synthase catalyzes the synthesis of cardiolipin by transferring a phosphatidyl group from a second CDP-diacylglycerol to PG. It requires a divalent metal cation cofactor. Newly synthesized cardiolipins undergo remodeling, a process carried out by the enzyme tafazzin. A mutated tafazzin gene disrupts this post-synthetic remodeling and causes Barth syndrome (BTHS), an X-linked human disease (PMID: 16973164). BTHS patients seem to lack acyl specificity and consequently, many potential cardiolipin species can exist (PMID: 16226238).

Reactions
1. NADH + Dihydroxyacetone phosphate + Hydrogen Ion => NAD + Glycerol 3-phosphate; catalysed by Glycerol-3-phosphate dehydrogenase [NAD(+)], cytoplasmic (GPD1)
2. Isododecanoyl-CoA + Glycerol 3-phosphate => Coenzyme A + LPA(i-12:0/0:0); catalysed by Glycerol-3-phosphate acyltransferase 1, mitochondrial (GPAM)
3. LPA(i-12:0/0:0) + Isotridecanoyl-CoA => PA(i-12:0/i-13:0) + Coenzyme A; catalysed by 1-acyl-sn-glycerol-3-phosphate acyltransferase epsilon (AGPAT5)
4. PA(i-12:0/i-13:0) + Cytidine triphosphate => Pyrophosphate + CDP-DG(i-12:0/i-13:0); catalysed by Phosphatidate cytidylyltransferase 2 (CDS2); EC 2.7.7.41
5. CDP-DG(i-12:0/i-13:0) + Glycerol 3-phosphate => Cytidine monophosphate + PGP(i-12:0/i-13:0); catalysed by CDP-diacylglycerol--glycerol-3-phosphate 3-phosphatidyltransferase, mitochondrial (PGS1); EC 2.7.8.5
6. Water + PGP(i-12:0/i-13:0) => PG(i-12:0/i-13:0) + Phosphate; catalysed by Phosphatidylglycerophosphatase and protein-tyrosine phosphatase 1 (PTPMT1)
7. PG(i-12:0/i-13:0) + CDP-DG(i-22:0/i-18:0) => Cytidine monophosphate + CL(i-12:0/i-13:0/i-22:0/i-18:0); catalysed by Cardiolipin synthase (CRLS1)

Linked pathways
Glycolysis via Dihydroxyacetone phosphate

Proteins
Phosphatidate cytidylyltransferase 2 (CDS2, O95674); Cardiolipin synthase (CRLS1, Q9UJA2); CDP-diacylglycerol--glycerol-3-phosphate 3-phosphatidyltransferase, mitochondrial (PGS1, Q32NB8); Glycerol-3-phosphate acyltransferase 1, mitochondrial (GPAM, Q9HCL2); Glycerol-3-phosphate dehydrogenase [NAD(+)], cytoplasmic (GPD1, P21695); Phosphatidylglycerophosphatase and protein-tyrosine phosphatase 1 (PTPMT1, Q8WUK0); 1-acyl-sn-glycerol-3-phosphate acyltransferase epsilon (AGPAT5, Q9NUQ2)

Metabolites
CDP-DG(i-12:0/i-13:0); CDP-DG(i-22:0/i-18:0); CL(i-12:0/i-13:0/i-22:0/i-18:0); Coenzyme A; Cytidine monophosphate; Cytidine triphosphate; Dihydroxyacetone phosphate; Glycerol 3-phosphate; Hydrogen Ion; Isododecanoyl-CoA; Isotridecanoyl-CoA; LPA(i-12:0/0:0); NAD; NADH; PA(i-12:0/i-13:0); PG(i-12:0/i-13:0); PGP(i-12:0/i-13:0); Phosphate; Pyrophosphate; Water

References
PMID 16678169, PMID 21173190, PMID 22409430, PMID 18238778, PMID 16460752, PMID 24549054, PMID 7772607, PMID 14702039, PMID 17974005